One subsystem of AGORA2 Helicobacter pylori B8, a genome-scale metabolic model of Helicobacter pylori B8, version 2.01: 35 reactions and 26 genes.
Reactions are grouped by the subsystem they have in other AGORA2 strains.

reaction | equation | compartment | EC | gene rule | PMID
R07384 | CMP + 2 H+ + Plasmenylethanolamine <-> 1-Alkenyl-2-acylglycerol + CDP-ethanolamine(1-) | cytoplasm | - | HPB8_RS03225 or WP_000967126.1 | -
Ethanolamine ammonia-lyase | Ethanolamine -> Acetaldehyde + Ammonium | cytoplasm | 4.3.1.7 | HPB8_RS01840 or WP_000893823.1 | -
glucosamine-1-phosphate N-acetyltransferase | Acetyl-CoA + D-Glucosamine 1-phosphate -> N-Acetyl-D-glucosamine 1-phosphate + CoA + H+ | cytoplasm | 2.3.1.157 | 693745.3.855_5_4.peg | -
glutamine synthetase (uaaAgld) | ATP + Ammonium + Undecaprenyl-diphospho-N-acetylmuramoyl-(N-acetylglucosamine)-L-alanyl-D-glutamyl-L-lysyl-D-alanyl-D-alanine -> ADP + H+ + phosphate + Undecaprenyl-diphospho-N-acetylmuramoyl-(N-acetylglucosamine)-L-alanyl-D-glutaminyl-L-lysyl-D-alanyl-D-alanine | cytoplasm | 6.3.1.2 | HPB8_RS03465 | -
Hexadecanoyl(palmitoyl)-glycerol-3-phosphate O-acyltransferase | Glycerol 3-phosphate + fa6coa,Iso-C16:0 CoA Isohexadecanoyl-CoA <-> 1-hexadecanoyl-sn-glycerol 3-phosphate + CoA | cytoplasm | - | WP_000446716.1 or (HPB8_RS06465 and HPB8_RS00110) | -
phosphoglucosamine mutase | D-Glucosamine 1-phosphate <-> D-Glucosamine 6-phosphate | cytoplasm | 5.4.2.10 | 693745.3.1439_3.peg or 693745.3.202_3.peg | -
Stearoyl-glycerol-3-phosphate O-acyltransferase | Glycerol 3-phosphate + Stearoyl-CoA (n-C18:0CoA) -> 1-octadecanoyl-sn-glycerol 3-phosphate + CoA | cytoplasm | - | WP_000446716.1 or (HPB8_RS06465 and HPB8_RS00110) | -
Tetradecanoyl-CoA(myristoyl)-glycerol-3-phosphate O-acyltransferase | Glycerol 3-phosphate + Tetradecanoyl-CoA (n-C14:0CoA) <-> 1-tetradecanoyl-sn-glycerol 3-phosphate + CoA | cytoplasm | - | WP_000446716.1 or (HPB8_RS00110 and HPB8_RS06465) | -
DTDP-4-Dehydrorhamnose 3, 5-Epimerase | dTDP-4-dehydro-6-deoxy-alpha-D-glucose(2-) -> dTDP-4-dehydro-6-deoxy-L-mannose(2-) | cytoplasm | 5.1.3.13 | - | -
myristoyl-lipoteichoic acid synthesis (n=24), linked, N-acetylglucosamine substituted | Myristoyllipoteichoic acid (n=24), linked, unsubstituted + 24 UDP-N-acetyl-alpha-D-glucosamine(2-) <-> 24 H+ + Myristoyllipoteichoic acid (n=24), linked, N-acetyl-D-glucosamine + 24 UDP | cytoplasm | 2.7.8.- | HPB8_RS07770 | -
palmitoyl-lipoteichoic acid synthesis (n=24), linked, N-acetylglucosamine substituted | Palmitoyllipoteichoic acid (n=24), linked, unsubstituted + 24 UDP-N-acetyl-alpha-D-glucosamine(2-) <-> 24 H+ + Palmitoyllipoteichoic acid (n=24), linked, N-acetyl-D-glucosamine + 24 UDP | cytoplasm | 2.7.8.- | HPB8_RS07770 | -
stearoyl-lipoteichoic acid synthesis (n=24), linked, N-acetylglucosamine substituted | Stearoyllipoteichoic acid (n=24), linked, unsubstituted + 24 UDP-N-acetyl-alpha-D-glucosamine(2-) <-> 24 H+ + Stearoyllipoteichoic acid (n=24), linked, N-acetyl-D-glucosamine + 24 UDP | cytoplasm | 2.7.8.- | HPB8_RS07770 | -
anteisopentadecanoyl-lipoteichoic acid synthesis (n=24), linked, N-acetylglucosamine substituted | Anteisopentadecanoyllipoteichoic acid (n=24), linked, unsubstituted + 24 UDP-N-acetyl-alpha-D-glucosamine(2-) <-> Anteisopentadecanoyllipoteichoic acid (n=24), linked, N-acetyl-D-glucosamine + 24 H+ + 24 UDP | cytoplasm | 2.7.8.- | HPB8_RS07770 | -
anteisoheptadecanoyl-lipoteichoic acid synthesis (n=24), linked, N-acetylglucosamine substituted | Anteisoheptadecanoyllipoteichoic acid (n=24), linked, unsubstituted + 24 UDP-N-acetyl-alpha-D-glucosamine(2-) <-> Anteisoheptadecanoyllipoteichoic acid (n=24), linked, N-acetyl-D-glucosamine + 24 H+ + 24 UDP | cytoplasm | 2.7.8.- | HPB8_RS07770 | -
isotetradecanoyl-lipoteichoic acid synthesis (n=24), linked, N-acetylglucosamine substituted | Isotetradecanoyllipoteichoic acid (n=24), linked, unsubstituted + 24 UDP-N-acetyl-alpha-D-glucosamine(2-) <-> 24 H+ + Isotetradecanoyllipoteichoic acid (n=24), linked, N-acetyl-D-glucosamine + 24 UDP | cytoplasm | 2.7.8.- | HPB8_RS07770 | -
isopentadecanoyl-lipoteichoic acid synthesis (n=24), linked, N-acetylglucosamine substituted | Isopentadecanoyllipoteichoic acid (n=24), linked, unsubstituted + 24 UDP-N-acetyl-alpha-D-glucosamine(2-) <-> 24 H+ + Isopentadecanoyllipoteichoic acid (n=24), linked, N-acetyl-D-glucosamine + 24 UDP | cytoplasm | 2.7.8.- | HPB8_RS07770 | -
isohexadecanoyl-lipoteichoic acid synthesis (n=24), linked, N-acetylglucosamine substituted | Isohexadecanoyllipoteichoic acid (n=24), linked, unsubstituted + 24 UDP-N-acetyl-alpha-D-glucosamine(2-) <-> 24 H+ + Isohexadecanoyllipoteichoic acid (n=24), linked, N-acetyl-D-glucosamine + 24 UDP | cytoplasm | 2.7.8.- | HPB8_RS07770 | -
isoheptadecanoyl-lipoteichoic acid synthesis (n=24), linked, N-acetylglucosamine substituted | Isoheptadecanoyllipoteichoic acid (n=24), linked, unsubstituted + 24 UDP-N-acetyl-alpha-D-glucosamine(2-) <-> 24 H+ + Isoheptadecanoyllipoteichoic acid (n=24), linked, N-acetyl-D-glucosamine + 24 UDP | cytoplasm | 2.7.8.- | HPB8_RS07770 | -
UDP-N-acetylenolpyruvoylglucosamine reductase | H+ + NADPH + UDP-N-acetyl-3-O-(1-carboxyvinyl)-D-glucosamine -> NADP+ + UDP-N-acetylmuramate | cytoplasm | 1.1.1.158 | HPB8_RS00590 or WP_000894446.1 | -
UDP-N-acetylmuramoyl-L-alanine synthetase | L-alanine + ATP + UDP-N-acetylmuramate -> ADP + H+ + phosphate + UDP-N-acetylmuramoyl-L-alanine | cytoplasm | 6.3.2.8 | HPB8_RS03905 or WP_000897487.1 | -
UDP-N-acetylmuramoyl-L-alanyl-D-glutamate synthetase | ATP + D-Glutamate + UDP-N-acetylmuramoyl-L-alanine -> ADP + H+ + phosphate + UDP-N-acetylmuramoyl-L-alanyl-D-glutamate | cytoplasm | 6.3.2.9 | WP_000703472.1 or HPB8_RS03230 | -
UDP-N-acetylmuramoyl-L-alanyl-D-glutamate:L-lysine ligase | ATP + L-lysine + UDP-N-acetylmuramoyl-L-alanyl-D-glutamate <-> ADP + H+ + phosphate + UDP-N-acetylmuramoyl-L-alanyl-alpha-D-glutamyl-L-lysine | cytoplasm | - | WP_000816538.1 or HPB8_RS04580 | -
UDP-N-acetylmuramoyl-L-alanyl-D-glutamyl-meso-2,6-diaminopimelate synthetase | meso-2,6-Diaminoheptanedioate + ATP + UDP-N-acetylmuramoyl-L-alanyl-D-glutamate -> ADP + H+ + phosphate + UDP-N-acetylmuramoyl-L-alanyl-D-gamma-glutamyl-meso-2,6-diaminopimelate | cytoplasm | 6.3.2.13 | HPB8_RS00190 | -
UDP-N-acetylmuramoyl-L-alanyl-D-glutamyl-meso-2,6-diaminopimeloyl-D-alanyl-D-alanine synthetase | D-Alanyl-D-alanine + ATP + UDP-N-acetylmuramoyl-L-alanyl-D-gamma-glutamyl-meso-2,6-diaminopimelate -> ADP + H+ + phosphate + UDP-N-acetylmuramoyl-L-alanyl-D-glutamyl-meso-2,6-diaminopimeloyl-D-alanyl-D-alanine | cytoplasm | 6.3.2.15 | - | -
phospho-N-acetylmuramoyl-pentapeptide-transferase (meso-2,6-diaminopimelate) | Undecaprenyl phosphate + UDP-N-acetylmuramoyl-L-alanyl-D-glutamyl-meso-2,6-diaminopimeloyl-D-alanyl-D-alanine -> Undecaprenyl-diphospho-N-acetylmuramoyl-L-alanyl-D-glutamyl-meso-2,6-diaminopimeloyl-D-alanyl-D-alanine + UMP | cytoplasm | 2.7.8.13 | WP_000967126.1 or HPB8_RS03225 | -
UDP-N-acetylglucosamine-N-acetylmuramyl-(pentapeptide)pyrophosphoryl-undecaprenol N-acetylglucosamine transferase | UDP-N-acetyl-alpha-D-glucosamine(2-) + Undecaprenyl-diphospho-N-acetylmuramoyl-L-alanyl-D-glutamyl-meso-2,6-diaminopimeloyl-D-alanyl-D-alanine -> H+ + Undecaprenyl-diphospho-N-acetylmuramoyl-(N-acetylglucosamine)-L-ala-D-glu-meso-2,6-diaminopimeloyl-D-ala-D-ala + UDP | cytoplasm | 2.4.1.227 | WP_000666642.1 or HPB8_RS01615 | -
glutamine synthetase (uaagmda) | ATP + Ammonium + Undecaprenyl-diphospho-N-acetylmuramoyl-(N-acetylglucosamine)-L-ala-D-glu-meso-2,6-diaminopimeloyl-D-ala-D-ala -> ADP + H+ + phosphate + Undecaprenyl-diphospho-N-acetylmuramoyl-(N-acetylglucosamine)-L-alanyl-D-glutaminyl-meso-2,6-diaminopimeloyl-D-alanyl-D-alanine | cytoplasm | 6.3.1.2 | HPB8_RS03465 | -
Peptidoglycan subunit synthesis | Peptidoglycan polymer (n-1 subunits) + H+ + Undecaprenyl-diphospho-N-acetylmuramoyl-(N-acetylglucosamine)-L-ala-D-glu-meso-2,6-diaminopimeloyl-D-ala-D-ala -> Peptidoglycan polymer (n subunits) + CO2 + Undecaprenyl diphosphate | cytoplasm | - | HPB8_RS03780 | -
undecaprenyl-diphosphatase | H2O + Undecaprenyl diphosphate -> H+ + phosphate + Undecaprenyl phosphate | cytoplasm | 3.6.1.27 | - | -
UDP-N-acetylglucosamine:undecaprenylphosphate N-acetylglucosamine -1-phosphate transferase | UDP-N-acetyl-alpha-D-glucosamine(2-) + Undecaprenyl phosphate -> UMP + Undecaprenyl diphospho N-acetyl-glucosamine | cytoplasm | 2.7.8.33 | HPB8_RS07770 | -
phospho-N-acetylmuramoyl-pentapeptide-transferase (gamma-glutamate) | UDP-N-acetylmuramoyl-L-alanyl-gamma-D-glutamyl-L-lysyl-D-alanyl-D-alanine + Undecaprenyl phosphate -> Undecaprenyl-diphospho-N-acetylmuramoyl-L-alanyl-gamma-D-glutamyl-L-lysyl-D-alanyl-D-alanine + UMP | cytoplasm | 2.7.8.13 | HPB8_RS03225 or WP_000967126.1 | -
UDP-N-acetylglucosamine-N-acetylmuramyl-(pentapeptide)pyrophosphoryl-undecaprenol N-acetylglucosamine transferase | Undecaprenyl-diphospho-N-acetylmuramoyl-L-alanyl-gamma-D-glutamyl-L-lysyl-D-alanyl-D-alanine + UDP-N-acetyl-alpha-D-glucosamine(2-) -> H+ + Undecaprenyl-diphospho-N-acetylmuramoyl-(N-acetylglucosamine)-L-alanyl-gamma-D-glutamyl-L-lysyl-D-alanyl-D-alanine + UDP | cytoplasm | 2.4.1.227 | WP_000666642.1 or HPB8_RS01615 | -
glutamine synthetase (uaaGgla) | ATP + Ammonium + Undecaprenyl-diphospho-N-acetylmuramoyl-(N-acetylglucosamine)-L-alanyl-gamma-D-glutamyl-L-lysyl-D-alanyl-D-alanine -> ADP + H+ + phosphate + Undecaprenyl-diphospho-N-acetylmuramoyl-(N-acetylglucosamine)-L-alanyl-D-isoglutaminyl-L-lysyl-D-alanyl-D-alanine | cytoplasm | 6.3.1.2 | HPB8_RS03465 | -
Undecaprenyl diphosphate synthase | Farnesyl diphosphate + 8 Isopentenyl diphosphate -> 8 Diphosphate + Undecaprenyl diphosphate | cytoplasm | 2.5.1.31 | HPB8_RS01240 | -
URFGTT | 2-Octaprenyl-6-methoxy-1,4-benzoquinone + S-Adenosyl-L-methionine -> 2-Octaprenyl-3-methyl-6-methoxy-1,4-benzoquinone + S-Adenosyl-L-homocysteine + H+ | cytoplasm | 2.1.1.- | 693745.3.48_13.peg | -

Genes: HPB8_RS07770, WP_000816538.1, HPB8_RS04580, HPB8_RS03225, WP_000967126.1, HPB8_RS01840, WP_000893823.1, 693745.3.855_5_4.peg, HPB8_RS03465, WP_000446716.1, HPB8_RS06465, HPB8_RS00110, HPB8_RS03780, 693745.3.1439_3.peg, 693745.3.202_3.peg, HPB8_RS00190, WP_000666642.1, HPB8_RS01615, WP_000703472.1, HPB8_RS03230, HPB8_RS03905, WP_000897487.1, HPB8_RS00590, WP_000894446.1, HPB8_RS01240, 693745.3.48_13.peg

Subsystem: Cell wall biosynthesis